One subsystem of Generated by homology with MetaCyc database (JunGeng/Microbiota-D3), a genome-scale metabolic model of Eubacterium limosum: 3 reactions and 4 genes.

1. type IV teichoic acid flippase
   →
   Genes: B2M23_RS19990 or B2M23_RS18680

2. polyisoprenyl-teichoic acid--peptidoglycan teichoic acid transferase
   1,2-Diacyl-3-O-(alpha-D-glucopyranosyl)-sn-glycerol + CPD-19330 → H+ + 3-O-{{[6-O-(choline-phospho)-N-acetyl-alpha-D-galactosaminyl]-(1->3)-[6-O-(choline-phospho)-N-acetyl-beta-D-galactosaminyl]-[6-O-(phosphoribitol)]-beta-D-glucosyl-(1->3)-2-acetamido-4-amino-2,4,6-trideoxy-beta-D-galactosyl}n-(1->3)-alpha-D-glucosyl}-1,2-diacylglycerol- + di-trans,octa-cis-undecaprenyl diphosphate  (system)
   Genes: B2M23_RS10265

3. Rbo-P-Glc-AATGal-PP-undecaprenol N-acetyl-D-galactosamine transferase
   UDP-N-acetyl-alpha-D-galactosamine + (Rib-ol)-P-Glc-AATGal-PP-undecaprenol → GalNAc-(Rib-ol)-P-Glc-AATGal-PP-undecaprenol + H+ + UDP  (system)
   Genes: B2M23_RS15750

Subsystem: type IV lipoteichoic acid biosynthesis (S. pneumoniae)